Path2Models BMID000000142302: Porphyrin and chlorophyll metabolism
Organism: Mycoplasma cynos (strain C142)
1 reaction and 1 gene.
The model assigns no subsystems; reactions are grouped by the KEGG pathway of their KEGG reaction, so a group may be only a fragment of its pathway. Arrows are two-way because the pipeline did not curate directions.

reaction | equation | compartment | EC | gene rule | PMID
L-glutamate:tRNA(Glu) ligase (AMP-forming) | ATP + L-glutamate + tRNA(Glu) ⇌ diphosphate(3-) + AMP + L-glutamyl-tRNA(Glu) | intracellular | 6.1.1.17, 6.1.1.24 | gltX | -